Mus musculus (SchroederLabWSU/ecMMU1868-TPS): Citric acid cycle
Organism: Mus musculus
44 reactions and 28 genes.

1. Isocitrate dehydrogenase  NADP (ICDHyp), EC 1.1.1.42
   Isocitric Acid [peroxisome] + NADP+ [peroxisome] + 0.23301 prot_A0A087WNN7 [cytoplasm] -> 2-Oxoglutarate [peroxisome] + CO2 [peroxisome] + NADPH [peroxisome]
   Genes: Idh1
   Rhea 19629, 19630; KEGG R00267; MetaNetX MNXR100781

2. ATP-Citrate lyase (ACITL), EC 2.3.3.8, 4.1.3.6
   ATP + Citrate + CoA + 0.13163 prot_Q3TS02 -> Acetyl Coenzyme A + ADP + Oxaloacetate + Orthophosphate  (cytoplasm)
   Genes: Acly
   Rhea 21160, 21161; KEGG R00352; MetaNetX MNXR95268

3. Malate dehydrogenase (reversible) (MDH_REV_EXP_1), EC 1.1.1.299, 1.1.1.37
   H+ + NADH + Oxaloacetate + 1.08701 prot_Q5F204 -> (S)-Malate + NAD+  (cytoplasm)
   Genes: Mdh1b
   Rhea 21432, 21433; KEGG R00342; MetaNetX MNXR101439

4. Fumarase (reversible) (FUM_REV), EC 4.2.1.2
   (S)-Malate + 293.504 prot_H3BJV5 -> Fumarate + H2O  (cytoplasm)
   Genes: Fh1
   Rhea 12460, 12461; KEGG R01082; MetaNetX MNXR99705

5. Fumarase (FUM), EC 4.2.1.2
   Fumarate + H2O + 3.60127 prot_H3BJV5 -> (S)-Malate  (cytoplasm)
   Genes: Fh1
   Rhea 12460, 12461; KEGG R01082; MetaNetX MNXR99705

6. Malate dehydrogenase (MDH_EXP_1), EC 1.1.1.299, 1.1.1.37
   (S)-Malate + NAD+ + 3.02682 prot_Q5F204 -> H+ + NADH + Oxaloacetate  (cytoplasm)
   Genes: Mdh1b
   Rhea 21432, 21433; KEGG R00342; MetaNetX MNXR101439

7. Malate dehydrogenase (reversible) (MDH_REV_EXP_2), EC 1.1.1.299, 1.1.1.37
   H+ + NADH + Oxaloacetate + 0.0287334 prot_A0A5F8MPN8 -> (S)-Malate + NAD+  (cytoplasm)
   Genes: Mdh1
   Rhea 21432, 21433; KEGG R00342; MetaNetX MNXR101439

8. Malate dehydrogenase (MDH_EXP_2), EC 1.1.1.299, 1.1.1.37
   (S)-Malate + NAD+ + 0.601806 prot_A0A5F8MPN8 -> H+ + NADH + Oxaloacetate  (cytoplasm)
   Genes: Mdh1
   Rhea 21432, 21433; KEGG R00342; MetaNetX MNXR101439

9. Aconitate hydratase (ACONT_EXP_1), EC 4.2.1.3
   Citrate + 1.07267 prot_Q8BWZ6 -> Isocitric Acid  (cytoplasm)
   Genes: Ireb2
   Rhea 10336, 10337; KEGG R01324; MetaNetX MNXR95384

10. Aconitate hydratase (reversible) (ACONT_REV_EXP_1), EC 4.2.1.3
   Isocitric Acid + 1.77297 prot_Q8BWZ6 -> Citrate  (cytoplasm)
   Genes: Ireb2
   Rhea 10336, 10337; KEGG R01324; MetaNetX MNXR95384

11. Aconitate hydratase (ACONT_EXP_2), EC 4.2.1.3
   Citrate + 5.14287 prot_P28271 -> Isocitric Acid  (cytoplasm)
   Genes: Aco1
   Rhea 10336, 10337; KEGG R01324; MetaNetX MNXR95384

12. Aconitate hydratase (reversible) (ACONT_REV_EXP_2), EC 4.2.1.3
   Isocitric Acid + 5.14287 prot_P28271 -> Citrate  (cytoplasm)
   Genes: Aco1
   Rhea 10336, 10337; KEGG R01324; MetaNetX MNXR95384

13. Citrate lyase (CITL), EC 4.1.3.6
   Citrate + 0.0647843 prot_Q8R4N0 -> Acetate + Oxaloacetate  (cytoplasm)
   Genes: Clybl
   Rhea 10760, 10761; KEGG R00362; MetaNetX MNXR96731

14. Isocitrate dehydrogenase (NADP) (ICDHyr), EC 1.1.1.42
   Isocitric Acid + NADP+ + 0.23301 prot_A0A087WNN7 -> 2-Oxoglutarate + CO2 + NADPH  (cytoplasm)
   Genes: Idh1
   Rhea 19629, 19630; KEGG R00267; MetaNetX MNXR100781

15. Aconitate hydratase (ACONTm_EXP_1), EC 4.2.1.3
   Citrate [mitochondrion] + 0.0138086 prot_A0A2R8VHM8 [cytoplasm] -> Isocitric Acid [mitochondrion]
   Genes: Aco2
   Rhea 10336, 10337; KEGG R01324; MetaNetX MNXR95384

16. Aconitate hydratase (reversible) (ACONTm_REV_EXP_1), EC 4.2.1.3
   Isocitric Acid [mitochondrion] + 0.0457541 prot_A0A2R8VHM8 [cytoplasm] -> Citrate [mitochondrion]
   Genes: Aco2
   Rhea 10336, 10337; KEGG R01324; MetaNetX MNXR95384

17. Aconitate hydratase (ACONTm_EXP_2), EC 4.2.1.3
   Citrate [mitochondrion] + 5.14287 prot_P28271 [cytoplasm] -> Isocitric Acid [mitochondrion]
   Genes: Aco1
   Rhea 10336, 10337; KEGG R01324; MetaNetX MNXR95384

18. Aconitate hydratase (reversible) (ACONTm_REV_EXP_2), EC 4.2.1.3
   Isocitric Acid [mitochondrion] + 5.14287 prot_P28271 [cytoplasm] -> Citrate [mitochondrion]
   Genes: Aco1
   Rhea 10336, 10337; KEGG R01324; MetaNetX MNXR95384

19. Isocitrate dehydrogenase  NAD (ICDHxm_EXP_1), EC 1.1.1.286, 1.1.1.41
   Isocitric Acid [mitochondrion] + NAD+ [mitochondrion] + 0.00448403 prot_A0A1L1SQF9 [cytoplasm] + 0.0500259 prot_P70404 [cytoplasm] + 0.0100987 prot_V9GXV0 [cytoplasm] -> 2-Oxoglutarate [mitochondrion] + CO2 [mitochondrion] + NADH [mitochondrion]
   Genes: Idh3g and Idh3b and Idh3a
   KEGG R00709; MetaNetX MNXR100782

20. 2-oxoglutarate dehydrogenase (AKGDm), EC 1.2.1.52, 1.2.4.2, 1.8.1.4, 2.3.1.61
   2-Oxoglutarate [mitochondrion] + CoA [mitochondrion] + NAD+ [mitochondrion] + 0.00198307 prot_A0A1Y7VN44 [cytoplasm] + 0.00711995 prot_A2AWH7 [cytoplasm] + 0.0168703 prot_Q3TIE8 [cytoplasm] + 0.035981 prot_Q60597 [cytoplasm] -> CO2 [mitochondrion] + NADH [mitochondrion] + Succinyl Coenzyme A [mitochondrion]
   Genes: Ogdh and Dld and Pdhx and Dlst
   Rhea 27786, 27787; KEGG R08549; MetaNetX MNXR95655

21. Succinyl-CoA ligase (GDP-forming) (reversible) (SUCOAS1m_REV), EC 6.2.1.4
   GDP [mitochondrion] + Orthophosphate [mitochondrion] + 0.232211 prot_C6EQH3 [cytoplasm] + 0.187477 prot_Q9WUM5 [cytoplasm] + Succinyl Coenzyme A [mitochondrion] -> CoA [mitochondrion] + GTP [mitochondrion] + Succinate [mitochondrion]
   Genes: Suclg1 and Suclg2
   Rhea 22120, 22121; KEGG R00432; MetaNetX MNXR104637

22. Succinyl-CoA ligase (GDP-forming) (SUCOAS1m), EC 6.2.1.4
   CoA [mitochondrion] + GTP [mitochondrion] + 0.127094 prot_C6EQH3 [cytoplasm] + 0.10261 prot_Q9WUM5 [cytoplasm] + Succinate [mitochondrion] -> GDP [mitochondrion] + Orthophosphate [mitochondrion] + Succinyl Coenzyme A [mitochondrion]
   Genes: Suclg1 and Suclg2
   Rhea 22120, 22121; KEGG R00432; MetaNetX MNXR104637

23. Succinate  CoA ligase  ADP forming (reversible) (SUCOASm_REV), EC 6.2.1.5
   ADP [mitochondrion] + Orthophosphate [mitochondrion] + 0.0105268 prot_Q9CTE2 [cytoplasm] + 0.0358681 prot_Q9WUM5 [cytoplasm] + Succinyl Coenzyme A [mitochondrion] -> ATP [mitochondrion] + CoA [mitochondrion] + Succinate [mitochondrion]
   Genes: Suclg1 and Sucla2
   Rhea 17661, 17662; KEGG R00405; MetaNetX MNXR104635

24. Succinate dehydrogenase (SUCD1m), EC 1.3.5.1
   FAD [mitochondrion] + 0.041986 prot_A0A1Y7VJ55 [cytoplasm] + 0.00635396 prot_D3Z1A8 [cytoplasm] + 0.0452562 prot_Q0QEZ4 [cytoplasm] + 0.0283001 prot_Q9CXV1 [cytoplasm] + Succinate [mitochondrion] -> FADH2 [mitochondrion] + Fumarate [mitochondrion]
   Genes: Sdha and Sdhd and Sdhc and Sdhb
   Rhea 30343, 30344; KEGG R00408; MetaNetX MNXR99636

25. Fumarase  mitochondrial (FUMm), EC 4.2.1.2
   Fumarate [mitochondrion] + H2O [mitochondrion] + 3.60127 prot_H3BJV5 [cytoplasm] -> (S)-Malate [mitochondrion]
   Genes: Fh1
   Rhea 12460, 12461; KEGG R01082; MetaNetX MNXR99705

26. Fumarase  mitochondrial (reversible) (FUMm_REV), EC 4.2.1.2
   (S)-Malate [mitochondrion] + 293.504 prot_H3BJV5 [cytoplasm] -> Fumarate [mitochondrion] + H2O [mitochondrion]
   Genes: Fh1
   Rhea 12460, 12461; KEGG R01082; MetaNetX MNXR99705

27. Succinate dehydrogenase (reversible) (SUCD1m_REV), EC 1.3.5.1
   FADH2 [mitochondrion] + Fumarate [mitochondrion] + 0.0880863 prot_A0A1Y7VJ55 [cytoplasm] + 0.0133305 prot_D3Z1A8 [cytoplasm] + 0.094947 prot_Q0QEZ4 [cytoplasm] + 0.0593733 prot_Q9CXV1 [cytoplasm] -> FAD [mitochondrion] + Succinate [mitochondrion]
   Genes: Sdha and Sdhd and Sdhc and Sdhb
   Rhea 30343, 30344; KEGG R00408; MetaNetX MNXR99636

28. Succinate  CoA ligase  ADP forming (SUCOASm), EC 6.2.1.5
   ATP [mitochondrion] + CoA [mitochondrion] + 0.0415726 prot_Q9CTE2 [cytoplasm] + 0.141651 prot_Q9WUM5 [cytoplasm] + Succinate [mitochondrion] -> ADP [mitochondrion] + Orthophosphate [mitochondrion] + Succinyl Coenzyme A [mitochondrion]
   Genes: Suclg1 and Sucla2
   Rhea 17661, 17662; KEGG R00405; MetaNetX MNXR104635

29. Succinate:Ubiquinone Oxidoreductase (r0509)
   0.041986 prot_A0A1Y7VJ55 [cytoplasm] + 0.00635396 prot_D3Z1A8 [cytoplasm] + 0.0452562 prot_Q0QEZ4 [cytoplasm] + 0.0283001 prot_Q9CXV1 [cytoplasm] + Ubiquinone-10 [mitochondrion] + Succinate [mitochondrion] -> Fumarate [mitochondrion] + Ubiquinol-10 [mitochondrion]
   Genes: Sdha and Sdhb and Sdhc and Sdhd

30. Malate dehydrogenase  mitochondrial (MDHm_EXP_1), EC 1.1.1.299, 1.1.1.37
   (S)-Malate [mitochondrion] + NAD+ [mitochondrion] + 0.324799 prot_A0A0G2JF23 [cytoplasm] -> H+ [mitochondrion] + NADH [mitochondrion] + Oxaloacetate [mitochondrion]
   Genes: Mdh2
   Rhea 21432, 21433; KEGG R00342; MetaNetX MNXR101439

31. Citrate synthase (CSm), EC 2.3.3.1, 2.3.3.16, 2.3.3.3
   Acetyl Coenzyme A [mitochondrion] + H2O [mitochondrion] + Oxaloacetate [mitochondrion] + 0.0932572 prot_Q0QEL9 [cytoplasm] -> Citrate [mitochondrion] + CoA [mitochondrion] + H+ [mitochondrion]
   Genes: Cs
   Rhea 16845, 16846; KEGG R00351; MetaNetX MNXR96920

32. Malate dehydrogenase  mitochondrial (reversible) (MDHm_REV_EXP_1), EC 1.1.1.299, 1.1.1.37
   H+ [mitochondrion] + NADH [mitochondrion] + Oxaloacetate [mitochondrion] + 0.0155077 prot_A0A0G2JF23 [cytoplasm] -> (S)-Malate [mitochondrion] + NAD+ [mitochondrion]
   Genes: Mdh2
   Rhea 21432, 21433; KEGG R00342; MetaNetX MNXR101439

33. Malate dehydrogenase  mitochondrial (MDHm_EXP_2), EC 1.1.1.299, 1.1.1.37
   (S)-Malate [mitochondrion] + NAD+ [mitochondrion] + 0.601806 prot_A0A5F8MPN8 [cytoplasm] -> H+ [mitochondrion] + NADH [mitochondrion] + Oxaloacetate [mitochondrion]
   Genes: Mdh1
   Rhea 21432, 21433; KEGG R00342; MetaNetX MNXR101439

34. Malate dehydrogenase  mitochondrial (reversible) (MDHm_REV_EXP_2), EC 1.1.1.299, 1.1.1.37
   H+ [mitochondrion] + NADH [mitochondrion] + Oxaloacetate [mitochondrion] + 0.0287334 prot_A0A5F8MPN8 [cytoplasm] -> (S)-Malate [mitochondrion] + NAD+ [mitochondrion]
   Genes: Mdh1
   Rhea 21432, 21433; KEGG R00342; MetaNetX MNXR101439

35. L alanine transaminase  mitochondrial (ALATA_Lm_EXP_1), EC 2.6.1.2
   2-Oxoglutarate [mitochondrion] + L-Alanine [mitochondrion] + 0.941261 prot_Q8BGT5 [cytoplasm] -> L-Glutamate [mitochondrion] + Pyruvate [mitochondrion]
   Genes: Gpt2
   Rhea 19453, 19454; KEGG R00258; MetaNetX MNXR95698

36. L alanine transaminase  mitochondrial (reversible) (ALATA_Lm_REV_EXP_1), EC 2.6.1.2
   L-Glutamate [mitochondrion] + 0.11835 prot_Q8BGT5 [cytoplasm] + Pyruvate [mitochondrion] -> 2-Oxoglutarate [mitochondrion] + L-Alanine [mitochondrion]
   Genes: Gpt2
   Rhea 19453, 19454; KEGG R00258; MetaNetX MNXR95698

37. L alanine transaminase  mitochondrial (ALATA_Lm_EXP_2), EC 2.6.1.2
   2-Oxoglutarate [mitochondrion] + L-Alanine [mitochondrion] + 0.89576 prot_Q8QZR5 [cytoplasm] -> L-Glutamate [mitochondrion] + Pyruvate [mitochondrion]
   Genes: Gpt
   Rhea 19453, 19454; KEGG R00258; MetaNetX MNXR95698

38. L alanine transaminase  mitochondrial (reversible) (ALATA_Lm_REV_EXP_2), EC 2.6.1.2
   L-Glutamate [mitochondrion] + 0.112629 prot_Q8QZR5 [cytoplasm] + Pyruvate [mitochondrion] -> 2-Oxoglutarate [mitochondrion] + L-Alanine [mitochondrion]
   Genes: Gpt
   Rhea 19453, 19454; KEGG R00258; MetaNetX MNXR95698

39. Isocitrate dehydrogenase  NADP (reversible) (ICDHym_REV), EC 1.1.1.42
   2-Oxoglutarate [mitochondrion] + CO2 [mitochondrion] + NADPH [mitochondrion] + 0.054722 prot_A0A0U1RP68 [cytoplasm] -> Isocitric Acid [mitochondrion] + NADP+ [mitochondrion]
   Genes: Idh2
   Rhea 19629, 19630; KEGG R00267; MetaNetX MNXR100781

40. Isocitrate dehydrogenase  NAD (ICDHxm_EXP_2), EC 1.1.1.286, 1.1.1.41
   Isocitric Acid [mitochondrion] + NAD+ [mitochondrion] + 0.00448403 prot_A0A1L1SQF9 [cytoplasm] + 0.0500259 prot_P70404 [cytoplasm] + 0.0100987 prot_V9GXV0 [cytoplasm] -> 2-Oxoglutarate [mitochondrion] + CO2 [mitochondrion] + NADH [mitochondrion]
   Genes: Idh3b and Idh3g and Idh3a
   KEGG R00709; MetaNetX MNXR100782

41. Isocitrate dehydrogenase  NAD (ICDHxm_EXP_3), EC 1.1.1.286, 1.1.1.41
   Isocitric Acid [mitochondrion] + NAD+ [mitochondrion] + 0.00448403 prot_A0A1L1SQF9 [cytoplasm] + 0.0500259 prot_P70404 [cytoplasm] + 0.0100987 prot_V9GXV0 [cytoplasm] -> 2-Oxoglutarate [mitochondrion] + CO2 [mitochondrion] + NADH [mitochondrion]
   Genes: Idh3g and Idh3a and Idh3b
   KEGG R00709; MetaNetX MNXR100782

42. Isocitrate dehydrogenase  NADP (ICDHym), EC 1.1.1.42
   Isocitric Acid [mitochondrion] + NADP+ [mitochondrion] + 0.054722 prot_A0A0U1RP68 [cytoplasm] -> 2-Oxoglutarate [mitochondrion] + CO2 [mitochondrion] + NADPH [mitochondrion]
   Genes: Idh2
   Rhea 19629, 19630; KEGG R00267; MetaNetX MNXR100781

43. Malate dehydrogenase  peroxisomal (MDHp), EC 1.1.1.299, 1.1.1.37
   (S)-Malate [peroxisome] + NAD+ [peroxisome] + 0.915963 prot_standard [cytoplasm] -> H+ [peroxisome] + NADH [peroxisome] + Oxaloacetate [peroxisome]
   Rhea 21432, 21433; KEGG R00342; MetaNetX MNXR101439

44. Malate dehydrogenase  peroxisomal (reversible) (MDHp_REV), EC 1.1.1.299, 1.1.1.37
   H+ [peroxisome] + NADH [peroxisome] + Oxaloacetate [peroxisome] + 0.915963 prot_standard [cytoplasm] -> (S)-Malate [peroxisome] + NAD+ [peroxisome]
   Rhea 21432, 21433; KEGG R00342; MetaNetX MNXR101439

Genes: Acly, Ireb2, Aco1, Aco2, Ogdh, Dld, Pdhx, Dlst, Gpt2, Gpt, Clybl, Cs, Fh1, Idh3g, Idh3b, Idh3a, Idh2, Idh1, Mdh1b, Mdh1, Mdh2, Sdha, Sdhd, Sdhc, Sdhb, Suclg1, Suclg2, Sucla2